YL45 (AGStecher/OMM12-Resource): adenosine nucleotides degradation II
Organism: Turicimonas muris
15 reactions and 1 gene.

1. Adenosine 5'-monophosphate phosphohydrolase, EC 3.1.3.5
   H2O + AMP -> Phosphate + Adenosine  (cytosol)
   Genes: QQQ96166_1

2. Cytidine-5'-monophosphate phosphohydrolase, EC 3.1.3.5
   H2O + CMP -> Phosphate + Cytidine  (cytosol)
   Genes: QQQ96166_1

3. Uridine 5'-monophosphate phosphohydrolase, EC 3.1.3.5
   H2O + UMP -> Phosphate + Uridine  (cytosol)
   Genes: QQQ96166_1

4. Inosine 5'-monophosphate phosphohydrolase, EC 3.1.3.5
   H2O + IMP -> Phosphate + Inosine  (cytosol)
   Genes: QQQ96166_1

5. Guanosine 5'-monophosphate phosphohydrolase, EC 3.1.3.5
   H2O + GMP -> Phosphate + Guanosine  (cytosol)
   Genes: QQQ96166_1

6. Thymidylate 5'-phosphohydrolase, EC 3.1.3.5
   H2O + dTMP -> Phosphate + Thymidine  (cytosol)
   Genes: QQQ96166_1

7. 2'-Deoxycytidine 5'-monophosphate phosphohydrolase, EC 3.1.3.5
   H2O + dCMP -> Phosphate + Deoxycytidine  (cytosol)
   Genes: QQQ96166_1

8. 2'-Deoxyguanosine 5'-monophosphate phosphohydrolase, EC 3.1.3.5
   H2O + dGMP -> Phosphate + Deoxyguanosine  (cytosol)
   Genes: QQQ96166_1

9. 2'-Deoxyadenosine 5'-monophosphate phosphohydrolase, EC 3.1.3.5
   H2O + dAMP -> Phosphate + Deoxyadenosine  (cytosol)
   Genes: QQQ96166_1

10. 2'-Deoxyuridine 5'-monophosphate phosphohydrolase, EC 3.1.3.5
   H2O + dUMP -> Phosphate + Deoxyuridine  (cytosol)
   Genes: QQQ96166_1

11. Nicotinamide ribonucleotide phosphohydrolase, EC 3.1.3.5
   H2O + Nicotinamide ribonucleotide -> Phosphate + N-Ribosylnicotinamide  (cytosol)
   Genes: QQQ96166_1

12. Xanthosine 5'-phosphate phosphohydrolase, EC 3.1.3.5
   H2O + XMP -> Phosphate + Xanthosine  (cytosol)
   Genes: QQQ96166_1

13. Nicotinate D-ribonucleotide phosphohydrolase, EC 3.1.3.5
   H2O + Nicotinate ribonucleotide -> Phosphate + Nicotinate D-ribonucleoside  (cytosol)
   Genes: QQQ96166_1

14. 5'-ribonucleotide phosphohydrolase, EC 3.1.3.5
   H2O + 5'-Ribonucleotide -> Phosphate + H+ + Ribonucleoside  (cytosol)
   Genes: QQQ96166_1

15. 5'-nucleotidase (dIMP), EC 3.1.3.5
   H2O + dIMP -> Phosphate + Deoxyinosine  (cytosol)
   Genes: QQQ96166_1